Phosphonate and phosphinate metabolism in Lactiplantibacillus plantarum
Subsystem of Lactobacillus plantarum strain RI-511 (Tjmoutinho/Lactobacillus), a genome-scale metabolic model of Lactiplantibacillus plantarum. It holds 3 reactions and 3 genes.
The model file names no subsystems; reactions are grouped by the subsystem or pathway that their identifiers have in BiGG, VMH, KEGG or MetaCyc, so a group may be only a fragment of its pathway.

1. CTP:ethanolamine-phosphate cytidylyltransferase (rxn02961_c), EC 2.7.7.14
   CTP + Ciliatine <=> PPi + H+ + CMPciliatine  (cytosol)
   Genes: 1590_._374_._peg_._3117

2. (2-Aminoethyl)phosphonate:pyruvate aminotransferase (rxn02900_c), EC 2.6.1.37
   Pyruvate + Ciliatine <=> L-Alanine + Phosphonoacetaldehyde  (cytosol)
   Genes: 1590_._374_._peg_._429

3. 2-Phosphonoacetaldehyde phosphonohydrolase (rxn00537_c), EC 3.11.1.1
   H2O + Phosphonoacetaldehyde => Phosphate + H+ + Acetaldehyde  (cytosol)
   Genes: 1590_._374_._peg_._428